De Novo Triacylglycerol Biosynthesis TG(i-22:0/a-17:0/14:0) (SMP0042017, PW042921)

Organism: Homo sapiens
Category: Metabolite Pathway / Metabolic

Description
A triglyceride (TG, triacylglycerol, TAG, or triacylglyceride) is an ester derived from glycerol and three fatty acids. Triglycerides are the main constituents of body fat in humans and other animals, as well as vegetable fat. They are also present in the blood to enable the bidirectional transference of adipose fat and blood glucose from the liver, and are a major component of human skin oils. (Wikipedia) De novo biosynthesis of triglycerides is also known as the phosphatidic acid pathway, and it is mainly associated with the liver and adipose tissue. All membrane-localized enzymes are coloured dark green in the image. First, dihydroxyacetone phosphate (or glycerone phosphate) from glycolysis is used by the cytosolic enzyme glycerol-3-phosphate dehydrogenase [NAD(+)] to synthesize sn-glycerol 3-phosphate. Second, the mitochondrial outer membrane enzyme glycerol-3-phosphate acyltransferase esterifies an acyl-group to the sn-1 position of sn-glycerol 3-phosphate to form 1-acyl-sn-glycerol 3-phosphate (lysophosphatidic acid or LPA). The next three steps are localized to the endoplasmic reticulum membrane. The enzyme 1-acyl-sn-glycerol-3-phosphate acyltransferase converts LPA into phosphatidic acid (1,2-diacyl-sn-glycerol 3-phosphate) by esterifying an acyl-group to the sn-2 position of the glycerol backbone. Next, magnesium-dependent phosphatidate phosphatase catalyzes the conversion of phosphatidic acid into diacylglycerol. Last, the enzyme diacylglycerol O-acyltransferase synthesizes triacylglycerol from diacylglycerol and a fatty acyl-CoA.

Reactions
1. NADH + Dihydroxyacetone phosphate + Hydrogen Ion => NAD + Glycerol 3-phosphate; catalysed by Glycerol-3-phosphate dehydrogenase [NAD(+)], cytoplasmic (GPD1)
2. Isodocosanoyl-CoA + Glycerol 3-phosphate => Coenzyme A + LPA(i-22:0/0:0); catalysed by Glycerol-3-phosphate acyltransferase 1, mitochondrial (GPAM)
3. Anteisoheptadecanoyl-CoA + LPA(i-22:0/0:0) => Coenzyme A + PA(i-22:0/a-17:0); catalysed by 1-acyl-sn-glycerol-3-phosphate acyltransferase alpha (AGPAT1)
4. Water + PA(i-22:0/a-17:0) => DG(i-22:0/a-17:0/0:0) + Phosphate; catalysed by Phosphatidate phosphatase LPIN1 (LPIN1)
5. DG(i-22:0/a-17:0/0:0) + Tetradecanoyl-CoA => Coenzyme A + TG(i-22:0/a-17:0/14:0); catalysed by Diacylglycerol O-acyltransferase 1 (DGAT1)

Linked pathways
Glycolysis via Dihydroxyacetone phosphate

Proteins
Glycerol-3-phosphate acyltransferase 1, mitochondrial (GPAM, Q9HCL2); Glycerol-3-phosphate dehydrogenase [NAD(+)], cytoplasmic (GPD1, P21695); 1-acyl-sn-glycerol-3-phosphate acyltransferase alpha (AGPAT1, Q99943); Diacylglycerol O-acyltransferase 1 (DGAT1, O75907); Phosphatidate phosphatase LPIN1 (LPIN1, Q14693)

Metabolites
Anteisoheptadecanoyl-CoA; Coenzyme A; DG(i-22:0/a-17:0/0:0); Dihydroxyacetone phosphate; Glycerol 3-phosphate; Hydrogen Ion; Isodocosanoyl-CoA; LPA(i-22:0/0:0); NAD; NADH; PA(i-22:0/a-17:0); Phosphate; TG(i-22:0/a-17:0/14:0); Tetradecanoyl-CoA; Water

References
PMID 18238778, PMID 21873652, PMID 16214399, PMID 8944226, PMID 24549054, PMID 7772607, PMID 14702039, PMID 17974005